# phospholipid biosynthesis (CL(18:1(9Z)/18:1(9Z)/17:0cycw7c/18:1(9Z))) (PW001680)

Organism: Escherichia coli K-12 MG1655
Source: ECMDB

## Reactions of these enzymes among the pathway's metabolites
1. Dihydroxyacetone phosphate + Hydrogen Ion + NADPH => NADP + Glycerol 3-phosphate; enzyme: Glycerol-3-phosphate dehydrogenase [NAD(P)+] (gpsA)
2. DG(19:1(9Z)/18:1(9Z)/0:0) + Hydrogen Ion + Cytidine triphosphate => Pyrophosphate + CDP-DG(19:1(9Z)/18:1(9Z)); enzyme: Phosphatidate cytidylyltransferase (cdsA)
3. CDP-DG(19:1(9Z)/18:1(9Z)) + Glycerol 3-phosphate => Hydrogen Ion + Cytidine monophosphate + PGP(18:1(9Z)/18:1(9Z)); enzyme: CDP-diacylglycerol--glycerol-3-phosphate 3-phosphatidyltransferase (pgsA)
4. PGP(18:1(9Z)/18:1(9Z)) + Water => Phosphate + PG(18:1(9Z)/18:1(9Z)); enzyme: Phosphatidylglycerophosphatase A (pgpA), Phosphatidylglycerophosphatase B (pgpB)

## Proteins
1-acyl-sn-glycerol-3-phosphate acyltransferase (plsC, b3018, P26647); Acyl carrier protein (acpP, b1094, P0A6A8); CDP-diacylglycerol--glycerol-3-phosphate 3-phosphatidyltransferase (pgsA, b1912, P0ABF8); CDP-diacylglycerol--serine O-phosphatidyltransferase (pssA, b2585, P23830); Cardiolipin synthase C (clsC, b1046, P75919); Glycerol-3-phosphate acyltransferase (plsB, b4041, P0A7A7); Glycerol-3-phosphate dehydrogenase [NAD(P)+] (gpsA, b3608, P0A6S7); Phosphatidate cytidylyltransferase (cdsA, b0175, P0ABG1); Phosphatidylglycerophosphatase A (pgpA, b0418, P18200); Phosphatidylglycerophosphatase B (pgpB, b1278, P0A924)

## Metabolites
CDP-DG(19:1(9Z)/18:1(9Z)); CL(18:1(9Z)/18:1(9Z)/17:0cycw7c/18:1(9Z)); Coenzyme A; Cytidine monophosphate; Cytidine triphosphate; DG(19:1(9Z)/18:1(9Z)/0:0); Dihydroxyacetone phosphate; Ethanolamine; Glycerol 3-phosphate; Hydrogen ion; L-Serine; LPA(18:1(9Z)/0:0); NADP; NADPH; Octadecenoyl-CoA (N-C18:1CoA); PE(18:0/17:0cycw7c); PG(18:1(9Z)/18:1(9Z)); PGP(18:1(9Z)/18:1(9Z)); PS(19:iso/18:1(9Z)); Phosphate; Pyrophosphate; Stearoyl-CoA; Water